One subsystem of Stanieria-Cyanosphaera (paromita98/RECONSTRUCTION-OF-GENOME-SCALE-METABOLIC-MODEL), a genome-scale metabolic model of Stanieria cyanosphaera: 4 reactions and 2 genes.

1. Acetyl-CoA:acetyl-CoA C-acetyltransferase, EC 2.3.1.9
   2 Acetyl-CoA <=> CoA + Acetoacetyl-CoA  (cytosol)
   Genes: NC_019748_1_4786513_4787691

2. Isopentenyl-diphosphate delta3-delta2-isomerase, EC 5.3.3.2
   Isopentenyldiphosphate <=> DMAPP  (cytosol)
   Genes: NC_019748_1_2074871_2075827

3. butanoyl-CoA:acetyl-CoA C-butanoyltransferase, EC 2.3.1.9, 2.3.1.16
   Acetyl-CoA + Butyryl-CoA <=> CoA + 3-Oxohexanoyl-CoA  (cytosol)

4. Isopentenyl phosphate isomerase, EC 5.3.3.2
   Isopentenyl phosphate <=> DMAP  (cytosol)
   Genes: NC_019748_1_2074871_2075827

Genes: NC_019748_1_4786513_4787691, NC_019748_1_2074871_2075827

Subsystem: mevalonate pathway IV (archaea)